One subsystem of SRR9219961.asm1 (Gibbons-Lab/2021_microbiome_course_data), a genome-scale metabolic model of an organism or community that the file does not name: 6 reactions and 2 genes.
The model file names no subsystems; reactions are grouped by the subsystem or pathway that their identifiers have in BiGG, VMH, KEGG or MetaCyc, so a group may be only a fragment of its pathway.

1. Betaine-aldehyde dehydrogenase, EC 1.2.1.8
   Betaine aldehyde + H2O + NADP+ => Glycine betaine + 2 H+ + NADPH  (cytosol)
   Genes: k141_168_20

2. CHOLINE-SULFATASE-RXN, EC 3.1.6.6
   Choline sulfate + H2O => Choline + H+ + Sulfate  (cytosol)

3. Carnitine 3 dehydrogenase
   L-Carnitine + NAD+ => 3 dehydrocarnitine + H+ + NADH  (cytosol)

4. 3 oxoacid CoA transferase  Succinyl CoA dehydrocarnitine
   3 dehydrocarnitine + Succinyl-CoA => 3 dehydrocarnitine coenzyme A + Succinate  (cytosol)

5. Glycine betaine CoA C acetyltransferase
   CoA + 3 dehydrocarnitine coenzyme A <=> Acetyl-CoA + Glycine betaine coenzyme A  (cytosol)
   Genes: k141_97_1

6. Glycine betaine CoA thioesterase
   Glycine betaine coenzyme A + H2O => CoA + Glycine betaine + H+  (cytosol)

Genes: k141_168_20, k141_97_1

Subsystem: Alternate Carbon and Nitrogen source, Amines and Polyamines Metabolism